Thiamine metabolism in Stenotrophomonas maltophilia D457
Subsystem of AGORA2 Stenotrophomonas maltophilia D457, a genome-scale metabolic model of Stenotrophomonas maltophilia D457, version 2.01. It holds 11 reactions and 10 genes.

reaction | equation | compartment | EC | gene rule | PMID
AHMMPS: 4-amino-5-hydroxymethyl-2-methylpyrimidine synthetase | 5-amino-1-(5-phospho-D-ribosyl)imidazole + H2O => 4-Amino-5-hydroxymethyl-2-methylpyrimidine + glycolaldehyde + 0.5 O2 + phosphate | cytosol | - | g.25005.CDS.3121 | -
HMPK1: hydroxymethylpyrimidine kinase (ATP) | 4-Amino-5-hydroxymethyl-2-methylpyrimidine + ATP => 4-Amino-2-methyl-5-phosphomethylpyrimidine + ADP + H+ | cytosol | 2.7.1.49 | 1163399.5.peg.1727 | -
PMPK: phosphomethylpyrimidine kinase | 4-Amino-2-methyl-5-phosphomethylpyrimidine + ATP => 2-Methyl-4-amino-5-hydroxymethylpyrimidine diphosphate + ADP | cytosol | 2.7.4.7 | 1163399.5.1727_18.peg | -
TMPPP: thiamine-phosphate diphosphorylase | 2-Methyl-4-amino-5-hydroxymethylpyrimidine diphosphate + 4-Methyl-5-(2-phosphoethyl)-thiazole + H+ => Diphosphate + Thiamin monophosphate | cytosol | 2.5.1.3 | 1163399.5.peg.3545 | -
TMPK: thiamine-phosphate kinase | ATP + Thiamin monophosphate => ADP + Thiamine diphosphate | cytosol | 2.7.4.16 | g.25005.CDS.944 | -
TMPPP_1: Thiamine-phosphate diphosphorylase | 2-Methyl-4-amino-5-hydroxymethylpyrimidine diphosphate + 4-Methyl-5-[2-(phosphonooxy)ethyl]-1,3-thiazole-2-carboxylate + 2 H+ <=> CO2 + Diphosphate + Thiamin monophosphate | cytosol | - | 1163399.5.3545_5.peg | -
AMPMS2: 4-amino-2-methyl-5-phosphomethylpyrimidine synthetase | 5-amino-1-(5-phospho-D-ribosyl)imidazole + H2O + NAD+ => 4-Amino-2-methyl-5-phosphomethylpyrimidine + 2 Formate + 3 H+ + NADH | cytosol | - | 1163399.5.peg.3586 | -
AMPMS3: 4-amino-2-methyl-5-phosphomethylpyrimidine synthetase | 5-amino-1-(5-phospho-D-ribosyl)imidazole + S-Adenosyl-L-methionine => 4-Amino-2-methyl-5-phosphomethylpyrimidine + carbon monoxide + 5-Deoxyadenosine + Formate + 2 H+ + L-methionine | cytosol | - | 1163399.5.3586_16.peg | -
DXYTST: Thiazole synthase | 1-deoxy-D-xylulose 5-phosphate + Iminoglycine + Thiocarboxy-[ThiS protein] <=> 2-[(2R,5Z)-2-Carboxy-4-methylthiazol-5(2H)-ylidene]ethyl phosphate + 2 H2O + H+ + [ThiS protein] | cytosol | - | 1163399.5.3448.peg | -
THZPSN: thiazole phosphate synthesis | ATP + L-cysteine + 1-deoxy-D-xylulose 5-phosphate + L-tyrosine => 4-Hydroxy-benzyl alcohol + 4-Methyl-5-(2-phosphoethyl)-thiazole + L-alanine + AMP + CO2 + H2O + H+ + Diphosphate | cytosol | - | 1163399.5.peg.3448 | -
TMK: thiamine kinase | ATP + Thiamin => ADP + H+ + Thiamin monophosphate | cytosol | 2.7.1.89 | - | -

Genes: g.25005.CDS.3121, 1163399.5.peg.3586, 1163399.5.3586_16.peg, 1163399.5.3448.peg, 1163399.5.peg.1727, 1163399.5.1727_18.peg, 1163399.5.peg.3448, g.25005.CDS.944, 1163399.5.peg.3545, 1163399.5.3545_5.peg